AGORA2 Escherichia coli O103H25 str CVM9340: Transport, periplasmatic (part 3 of 6)
Organism: Escherichia coli O103H25 str CVM9340
1142 reactions.

374. cerivastatin-M23-glucuronide diffusion extracellular to periplasm (CVM23GLUCtex)
   cerivastatin-M23-glucuronide [extracellular space] <=> cerivastatin-M23-glucuronide [periplasm]

375. Glucuronate transport in via proton symport cerivastatin-M23-glucuronide, periplasmatic (CVM23GLUCt2pp)
   cerivastatin-M23-glucuronide [periplasm] + proton [periplasm] => cerivastatin-M23-glucuronide [cytosol] + proton [cytosol]

376. Cytidine diffusion extracellular to periplasm (CYTDtex)
   Cytidine [extracellular space] <=> Cytidine [periplasm]

377. cytidine transport in via proton symport, periplasmatic (CYTDt2pp)
   Cytidine [periplasm] + proton [periplasm] => Cytidine [cytosol] + proton [cytosol]

378. Cytidine Transport in via Sodium Symport, periplasmatic (CYTDt4pp)
   Cytidine [periplasm] + Sodium [periplasm] => Cytidine [cytosol] + Sodium [cytosol]

379. Clonazepam diffusion extracellular to periplasm (CZPtex)
   Clonazepam [extracellular space] <=> Clonazepam [periplasm]

380. Deaminated Amiodarone Glucuronide (M14) diffusion extracellular to periplasm (DAA_GLCtex)
   Deaminated Amiodarone Glucuronide (M14) [extracellular space] <=> Deaminated Amiodarone Glucuronide (M14) [periplasm]

381. Glucuronate transport in via proton symport Deaminated Amiodarone Glucuronide (M14), periplasmatic (DAA_GLCt2pp)
   Deaminated Amiodarone Glucuronide (M14) [periplasm] + proton [periplasm] => Deaminated Amiodarone Glucuronide (M14) [cytosol] + proton [cytosol]

382. beta-glucuronidase reaction product export Deaminated Amiodarone (M5), periplasmatic (DAAtepp)
   Deaminated Amiodarone (M5) [cytosol] => Deaminated Amiodarone (M5) [periplasm]

383. Deaminated Amiodarone (M5) diffusion extracellular to periplasm (DAAtex)
   Deaminated Amiodarone (M5) [extracellular space] <=> Deaminated Amiodarone (M5) [periplasm]

384. 2-deoxyadenosine diffusion extracellular to periplasm (DAD_2tex)
   2-deoxyadenosine [extracellular space] <=> 2-deoxyadenosine [periplasm]

385. deoxyadenosine transport in via proton symport reversible, periplasmatic (DADNt2rpp)
   2-deoxyadenosine [periplasm] + proton [periplasm] <=> 2-deoxyadenosine [cytosol] + proton [cytosol]

386. Diclofenac Acyl Glucuronide diffusion extracellular to periplasm (DCF_GLCtex)
   Diclofenac Acyl Glucuronide [extracellular space] <=> Diclofenac Acyl Glucuronide [periplasm]

387. Glucuronate transport in via proton symport Diclofenac Acyl Glucuronide, periplasmatic (DCF_GLCt2pp)
   Diclofenac Acyl Glucuronide [periplasm] + proton [periplasm] => Diclofenac Acyl Glucuronide [cytosol] + proton [cytosol]

388. beta-glucuronidase reaction product export Diclofenac, periplasmatic (DCFtepp)
   Diclofenac [cytosol] => Diclofenac [periplasm]

389. Diclofenac diffusion extracellular to periplasm (DCFtex)
   Diclofenac [extracellular space] <=> Diclofenac [periplasm]

390. deoxycholic acid diffusion extracellular to periplasm (DCHACtex)
   deoxycholic acid [extracellular space] <=> deoxycholic acid [periplasm]

391. Deoxycytidine diffusion extracellular to periplasm (DCYTtex)
   Deoxycytidine [extracellular space] <=> Deoxycytidine [periplasm]

392. deoxycytidine transport in via proton symport reversible, periplasmatic (DCYTt2rpp)
   Deoxycytidine [periplasm] + proton [periplasm] <=> Deoxycytidine [cytosol] + proton [cytosol]

393. Di-N-Desethylamiodarone Glucuronide Conjugate (DDEA_Glc)  diffusion extracellular to periplasm (DDEA_GLCtex)
   Di-N-Desethylamiodarone Glucuronide Conjugate (DDEA_Glc) [extracellular space] <=> Di-N-Desethylamiodarone Glucuronide Conjugate (DDEA_Glc) [periplasm]

394. Glucuronate transport in via proton symport Di-N-Desethylamiodarone Glucuronide Conjugate (DDEA_Glc), periplasmatic (DDEA_GLCt2pp)
   Di-N-Desethylamiodarone Glucuronide Conjugate (DDEA_Glc) [periplasm] + proton [periplasm] => Di-N-Desethylamiodarone Glucuronide Conjugate (DDEA_Glc) [cytosol] + proton [cytosol]

395. beta-glucuronidase reaction product export Di-N-Desethylamiodarone (DDEA), periplasmatic (DDEAtepp)
   Di-N-Desethylamiodarone (DDEA) [cytosol] => Di-N-Desethylamiodarone (DDEA) [periplasm]

396. Di-N-Desethylamiodarone (DDEA)  diffusion extracellular to periplasm (DDEAtex)
   Di-N-Desethylamiodarone (DDEA) [extracellular space] <=> Di-N-Desethylamiodarone (DDEA) [periplasm]

397. Desmethylastemozole Glucuronide diffusion extracellular to periplasm (DES_ASTZL_GLCtex)
   Desmethylastemozole Glucuronide [extracellular space] <=> Desmethylastemozole Glucuronide [periplasm]

398. Glucuronate transport in via proton symport Desmethylastemozole Glucuronide, periplasmatic (DES_ASTZL_GLCt2pp)
   Desmethylastemozole Glucuronide [periplasm] + proton [periplasm] => Desmethylastemozole Glucuronide [cytosol] + proton [cytosol]

399. beta-glucuronidase reaction product export Desmethylastemizole, periplasmatic (DES_ASTZLtepp)
   Desmethylastemizole [cytosol] => Desmethylastemizole [periplasm]

400. Desmethylastemizole diffusion extracellular to periplasm (DES_ASTZLtex)
   Desmethylastemizole [extracellular space] <=> Desmethylastemizole [periplasm]

401. Gemcitabine diffusion extracellular to periplasm (DFDCYTDtex)
   Gemcitabine [extracellular space] <=> Gemcitabine [periplasm]

402. Cytidine Deaminase (Gemcitabine), periplasmatic (DFDCYTDDepp)
   Gemcitabine + Water + proton => 2,2-Difluorodeoxyuridine + Ammonium  (periplasm)

403. 2,2-Difluorodeoxyuridine diffusion extracellular to periplasm (DFDURItex)
   2,2-Difluorodeoxyuridine [extracellular space] <=> 2,2-Difluorodeoxyuridine [periplasm]

404. glycochenodeoxycholate diffusion extracellular to periplasm (DGCHOLtex)
   glycochenodeoxycholate [extracellular space] <=> glycochenodeoxycholate [periplasm]

405. Deoxyguanosine diffusion extracellular to periplasm (DGSNtex)
   Deoxyguanosine [extracellular space] <=> Deoxyguanosine [periplasm]

406. deoxyguanosine transport in via proton symport, periplasmatic (DGSNt2pp)
   Deoxyguanosine [periplasm] + proton [periplasm] => Deoxyguanosine [cytosol] + proton [cytosol]

407. 5,6-Dihydro-5-fluorouracil diffusion extracellular to periplasm (DH5FURAtex)
   5,6-Dihydro-5-fluorouracil [extracellular space] <=> 5,6-Dihydro-5-fluorouracil [periplasm]

408. 5,6-Dihydro 5-Fluoro Uracil Transport via Faciliated Diffusion, periplasmatic (DH5FURAtpp)
   5,6-Dihydro-5-fluorouracil [periplasm] <=> 5,6-Dihydro-5-fluorouracil [cytosol]

409. 2,3-dihydroxicinnamic acid diffusion extracellular to periplasm (DHCINNMtex)
   2,3-dihydroxicinnamic acid [extracellular space] <=> 2,3-dihydroxicinnamic acid [periplasm]

410. 2,3-dihydroxicinnamic acid transport in via proton symport reversible, periplasmatic (DHCINNMt2rpp)
   2,3-dihydroxicinnamic acid [periplasm] + proton [periplasm] <=> 2,3-dihydroxicinnamic acid [cytosol] + proton [cytosol]

411. 3-(2,3-Dihydroxyphenyl)propanoate diffusion extracellular to periplasm (DHPPPNtex)
   3-(2,3-Dihydroxyphenyl)propanoate [extracellular space] <=> 3-(2,3-Dihydroxyphenyl)propanoate [periplasm]

412. 3-(2,3-Dihydroxyphenyl)propanoate transport in via proton symport reversible, periplasmatic (DHPPPNt2rpp)
   3-(2,3-Dihydroxyphenyl)propanoate [periplasm] + proton [periplasm] <=> 3-(2,3-Dihydroxyphenyl)propanoate [cytosol] + proton [cytosol]

413. Digoxin 16-Glucuronide diffusion extracellular to periplasm (DIGOXIN_GLCtex)
   Digoxin 16-Glucuronide [extracellular space] <=> Digoxin 16-Glucuronide [periplasm]

414. Glucuronate transport in via proton symport Digoxin 16-Glucuronide, periplasmatic (DIGOXIN_GLCt2pp)
   Digoxin 16-Glucuronide [periplasm] + proton [periplasm] => Digoxin 16-Glucuronide [cytosol] + proton [cytosol]

415. beta-glucuronidase reaction product export Digoxin, periplasmatic (DIGOXINtepp)
   Digoxin [cytosol] => Digoxin [periplasm]

416. Digoxin diffusion extracellular to periplasm (DIGOXINtex)
   Digoxin [extracellular space] <=> Digoxin [periplasm]

417. Deoxyinosine diffusion extracellular to periplasm (DINtex)
   Deoxyinosine [extracellular space] <=> Deoxyinosine [periplasm]

418. deoxyinosine transport in via proton symport, periplasmatic (DINSt2pp)
   Deoxyinosine [periplasm] + proton [periplasm] => Deoxyinosine [cytosol] + proton [cytosol]

419. Deleobuvir Glucuronide diffusion extracellular to periplasm (DLB_GLCtex)
   Deleobuvir Glucuronide [extracellular space] <=> Deleobuvir Glucuronide [periplasm]

420. Glucuronate transport in via proton symport Deleobuvir Glucuronide, periplasmatic (DLB_GLCt2pp)
   Deleobuvir Glucuronide [periplasm] + proton [periplasm] => Deleobuvir Glucuronide [cytosol] + proton [cytosol]

421. beta-glucuronidase reaction product export Deleobuvir, periplasmatic (DLBtepp)
   Deleobuvir [cytosol] => Deleobuvir [periplasm]

422. Deleobuvir diffusion extracellular to periplasm (DLBtex)
   Deleobuvir [extracellular space] <=> Deleobuvir [periplasm]

423. Dimethylamine diffusion extracellular to periplasm (DMAtex)
   Dimethylamine [extracellular space] <=> Dimethylamine [periplasm]

424. Dimethylamine transport via proton symport, reversible, periplasmatic (DMAt2rpp)
   Dimethylamine [periplasm] + proton [periplasm] <=> Dimethylamine [cytosol] + proton [cytosol]

425. Dimethyl sulfoxide diffusion extracellular to periplasm (DMSOtex)
   Dimethyl sulfoxide [extracellular space] <=> Dimethyl sulfoxide [periplasm]

426. Dimethyl sulfide diffusion extracellular to periplasm (DMStex)
   Dimethyl sulfide [extracellular space] <=> Dimethyl sulfide [periplasm]

427. beta-glucuronidase reaction product export 5-O-Desmethyl Donepezil, periplasmatic (DNPZ_5DEStepp)
   5-O-Desmethyl Donepezil [cytosol] => 5-O-Desmethyl Donepezil [periplasm]

428. 5-O-Desmethyl Donepezil diffusion extracellular to periplasm (DNPZ_5DEStex)
   5-O-Desmethyl Donepezil [extracellular space] <=> 5-O-Desmethyl Donepezil [periplasm]

429. beta-glucuronidase reaction product export 6-O-Desmethyldonepezil, periplasmatic (DNPZ_6DEStepp)
   6-O-Desmethyldonepezil [cytosol] => 6-O-Desmethyldonepezil [periplasm]

430. 6-O-Desmethyldonepezil diffusion extracellular to periplasm (DNPZ_6DEStex)
   6-O-Desmethyldonepezil [extracellular space] <=> 6-O-Desmethyldonepezil [periplasm]

431. Donepezil Metabolite M11 diffusion extracellular to periplasm (DNPZ_M11tex)
   Donepezil Metabolite M11 [extracellular space] <=> Donepezil Metabolite M11 [periplasm]

432. Glucuronate transport in via proton symport Donepezil Metabolite M11, periplasmatic (DNPZ_M11t2pp)
   Donepezil Metabolite M11 [periplasm] + proton [periplasm] => Donepezil Metabolite M11 [cytosol] + proton [cytosol]

433. Donepezil Metabolite M12 diffusion extracellular to periplasm (DNPZ_M12tex)
   Donepezil Metabolite M12 [extracellular space] <=> Donepezil Metabolite M12 [periplasm]

434. Glucuronate transport in via proton symport Donepezil Metabolite M12, periplasmatic (DNPZ_M12t2pp)
   Donepezil Metabolite M12 [periplasm] + proton [periplasm] => Donepezil Metabolite M12 [cytosol] + proton [cytosol]

435. Donepezil Metabolite M13 diffusion extracellular to periplasm (DNPZ_M13tex)
   Donepezil Metabolite M13 [extracellular space] <=> Donepezil Metabolite M13 [periplasm]

436. Glucuronate transport in via proton symport Donepezil Metabolite M13, periplasmatic (DNPZ_M13t2pp)
   Donepezil Metabolite M13 [periplasm] + proton [periplasm] => Donepezil Metabolite M13 [cytosol] + proton [cytosol]

437. Donepezil Metabolite M14 diffusion extracellular to periplasm (DNPZ_M14tex)
   Donepezil Metabolite M14 [extracellular space] <=> Donepezil Metabolite M14 [periplasm]

438. Glucuronate transport in via proton symport Donepezil Metabolite M14, periplasmatic (DNPZ_M14t2pp)
   Donepezil Metabolite M14 [periplasm] + proton [periplasm] => Donepezil Metabolite M14 [cytosol] + proton [cytosol]

439. beta-glucuronidase reaction product export Donepezil Metabolite M9, periplasmatic (DNPZ_M9tepp)
   Donepezil Metabolite M9 [cytosol] => Donepezil Metabolite M9 [periplasm]

440. Donepezil Metabolite M9 diffusion extracellular to periplasm (DNPZ_M9tex)
   Donepezil Metabolite M9 [extracellular space] <=> Donepezil Metabolite M9 [periplasm]

441. Etravarine Dihydroxylated Glucuronide diffusion extracellular to periplasm (DOH_ETR_GLCtex)
   Etravarine Dihydroxylated Glucuronide [extracellular space] <=> Etravarine Dihydroxylated Glucuronide [periplasm]

442. Glucuronate transport in via proton symport Etravarine Dihydroxylated Glucuronide, periplasmatic (DOH_ETR_GLCt2pp)
   Etravarine Dihydroxylated Glucuronide [periplasm] + proton [periplasm] => Etravarine Dihydroxylated Glucuronide [cytosol] + proton [cytosol]

443. beta-glucuronidase reaction product export Etravarine Dihydroxylated (M4  M5  M6), periplasmatic (DOH_ETRtepp)
   Etravarine Dihydroxylated (M4, M5, M6) [cytosol] => Etravarine Dihydroxylated (M4, M5, M6) [periplasm]

444. Etravarine Dihydroxylated (M4, M5, M6) diffusion extracellular to periplasm (DOH_ETRtex)
   Etravarine Dihydroxylated (M4, M5, M6) [extracellular space] <=> Etravarine Dihydroxylated (M4, M5, M6) [periplasm]

445. Dihydroxyvoriconazole Glucuronide diffusion extracellular to periplasm (DOH_VCZ_GLCtex)
   Dihydroxyvoriconazole Glucuronide [extracellular space] <=> Dihydroxyvoriconazole Glucuronide [periplasm]

446. Glucuronate transport in via proton symport Dihydroxyvoriconazole Glucuronide, periplasmatic (DOH_VCZ_GLCt2pp)
   Dihydroxyvoriconazole Glucuronide [periplasm] + proton [periplasm] => Dihydroxyvoriconazole Glucuronide [cytosol] + proton [cytosol]

447. beta-glucuronidase reaction product export Dihydroxyvoriconazole, periplasmatic (DOH_VCZtepp)
   Dihydroxyvoriconazole [cytosol] => Dihydroxyvoriconazole [periplasm]

448. Dihydroxyvoriconazole diffusion extracellular to periplasm (DOH_VCZtex)
   Dihydroxyvoriconazole [extracellular space] <=> Dihydroxyvoriconazole [periplasm]

449. 2-deoxy-D-ribose diffusion extracellular to periplasm (DRIBtex)
   2-deoxy-D-ribose [extracellular space] <=> 2-deoxy-D-ribose [periplasm]

450. Deoxyribose transport via ABC system, periplasmatic (DRIBabcpp)
   ATP [cytosol] + 2-deoxy-D-ribose [periplasm] + Water [cytosol] => ADP [cytosol] + 2-deoxy-D-ribose [cytosol] + proton [cytosol] + hydrogenphosphate [cytosol]

451. Deoxyuridine diffusion extracellular to periplasm (DURItex)
   Deoxyuridine [extracellular space] <=> Deoxyuridine [periplasm]

452. deoxyuridine transport in via proton symport, periplasmatic (DURIt2pp)
   Deoxyuridine [periplasm] + proton [periplasm] => Deoxyuridine [cytosol] + proton [cytosol]

453. Dextrorphan O-Glucuronide diffusion extracellular to periplasm (DXO_GLCtex)
   Dextrorphan O-Glucuronide [extracellular space] <=> Dextrorphan O-Glucuronide [periplasm]

454. Glucuronate transport in via proton symport Dextrorphan O-Glucuronide, periplasmatic (DXO_GLCt2pp)
   Dextrorphan O-Glucuronide [periplasm] + proton [periplasm] => Dextrorphan O-Glucuronide [cytosol] + proton [cytosol]

455. beta-glucuronidase reaction product export Dextrorphan, periplasmatic (DXOtepp)
   Dextrorphan [cytosol] => Dextrorphan [periplasm]

456. Dextrorphan diffusion extracellular to periplasm (DXOtex)
   Dextrorphan [extracellular space] <=> Dextrorphan [periplasm]

457. Efavirenz Glucuronide diffusion extracellular to periplasm (EFV_GLCtex)
   Efavirenz Glucuronide [extracellular space] <=> Efavirenz Glucuronide [periplasm]

458. Glucuronate transport in via proton symport Efavirenz Glucuronide, periplasmatic (EFV_GLCt2pp)
   Efavirenz Glucuronide [periplasm] + proton [periplasm] => Efavirenz Glucuronide [cytosol] + proton [cytosol]

459. beta-glucuronidase reaction product export Efavirenz, periplasmatic (EFVtepp)
   Efavirenz [cytosol] => Efavirenz [periplasm]

460. Efavirenz diffusion extracellular to periplasm (EFVtex)
   Efavirenz [extracellular space] <=> Efavirenz [periplasm]

461. Eltrombopag Glucuronide (M2) diffusion extracellular to periplasm (ELTR_GLCtex)
   Eltrombopag Glucuronide (M2) [extracellular space] <=> Eltrombopag Glucuronide (M2) [periplasm]

462. Glucuronate transport in via proton symport Eltrombopag Glucuronide (M2), periplasmatic (ELTR_GLCt2pp)
   Eltrombopag Glucuronide (M2) [periplasm] + proton [periplasm] => Eltrombopag Glucuronide (M2) [cytosol] + proton [cytosol]

463. Eltrombopag M3 (Glucuronide Conjugate) diffusion extracellular to periplasm (ELTR_M3tex)
   Eltrombopag M3 (Glucuronide Conjugate) [extracellular space] <=> Eltrombopag M3 (Glucuronide Conjugate) [periplasm]

464. Glucuronate transport in via proton symport Eltrombopag M3 (Glucuronide Conjugate), periplasmatic (ELTR_M3t2pp)
   Eltrombopag M3 (Glucuronide Conjugate) [periplasm] + proton [periplasm] => Eltrombopag M3 (Glucuronide Conjugate) [cytosol] + proton [cytosol]

465. Eltrombopag M4 (Glucuronide Conjugate) diffusion extracellular to periplasm (ELTR_M4tex)
   Eltrombopag M4 (Glucuronide Conjugate) [extracellular space] <=> Eltrombopag M4 (Glucuronide Conjugate) [periplasm]

466. Glucuronate transport in via proton symport Eltrombopag M4 (Glucuronide Conjugate), periplasmatic (ELTR_M4t2pp)
   Eltrombopag M4 (Glucuronide Conjugate) [periplasm] + proton [periplasm] => Eltrombopag M4 (Glucuronide Conjugate) [cytosol] + proton [cytosol]

467. beta-glucuronidase reaction product export Eltrombopag, periplasmatic (ELTRtepp)
   Eltrombopag [cytosol] => Eltrombopag [periplasm]

468. Eltrombopag diffusion extracellular to periplasm (ELTRtex)
   Eltrombopag [extracellular space] <=> Eltrombopag [periplasm]

469. 17beta-estradiol 3-glucosiduronic acid diffusion extracellular to periplasm (ESTRADIOLGLCtex)
   17beta-estradiol 3-glucosiduronic acid [extracellular space] <=> 17beta-estradiol 3-glucosiduronic acid [periplasm]

470. Glucuronate transport in via proton symport estradiol-17-glucuronide, periplasmatic (ESTRADIOLGLCt2ipp)
   17beta-estradiol 3-glucosiduronic acid [periplasm] + proton [periplasm] => 17beta-estradiol 3-glucosiduronic acid [cytosol] + proton [cytosol]

471. beta-glucuronidase reaction product export estradiol, periplasmatic (ESTRADIOLtepp)
   Estradiol c [cytosol] => Estradiol c [periplasm]

472. estradiol diffusion extracellular to periplasm (ESTRADIOLtex)
   Estradiol c [extracellular space] <=> Estradiol c [periplasm]

473. 16-Glucuronide-estriol diffusion extracellular to periplasm (ESTRIOLGLCtex)
   16-Glucuronide-estriol [extracellular space] <=> 16-Glucuronide-estriol [periplasm]

474. Glucuronate transport in via proton symport estriol-16-glucuronide, periplasmatic (ESTRIOLGLCt2pp)
   16-Glucuronide-estriol [periplasm] + proton [periplasm] => 16-Glucuronide-estriol [cytosol] + proton [cytosol]

475. beta-glucuronidase reaction product export estriol, periplasmatic (ESTRIOLtepp)
   Estriol c [cytosol] => Estriol c [periplasm]

476. estriol diffusion extracellular to periplasm (ESTRIOLtex)
   Estriol c [extracellular space] <=> Estriol c [periplasm]

477. estrone 3-glucosiduronic acid diffusion extracellular to periplasm (ESTRONEGLCtex)
   estrone 3-glucosiduronic acid [extracellular space] <=> estrone 3-glucosiduronic acid [periplasm]

478. Glucuronate transport in via proton symport Estrone-3-glucuronide, periplasmatic (ESTRONEGLCt2pp)
   estrone 3-glucosiduronic acid [periplasm] + proton [periplasm] => estrone 3-glucosiduronic acid [cytosol] + proton [cytosol]

479. estrone diffusion extracellular to periplasm (ESTRONEtex)
   Estrone cytosol [extracellular space] <=> Estrone cytosol [periplasm]

480. beta-glucuronidase reaction product export estrone, periplasmatic (ESTRONEtpp)
   Estrone cytosol [cytosol] => Estrone cytosol [periplasm]

481. etha[c] diffusion extracellular to periplasm (ETHAtex)
   Ethanolamine [extracellular space] <=> Ethanolamine [periplasm]

482. Ethanolamine transport in via proton symport, periplasmatic (ETHAt2pp)
   Ethanolamine [periplasm] + proton [periplasm] => Ethanolamine [cytosol] + proton [cytosol]

483. ethanesulfonate diffusion extracellular to periplasm (ETHSO3tex)
   ethanesulfonate [extracellular space] <=> ethanesulfonate [periplasm]

484. ethanesulfonate transport via ABC system, periplasmatic (ETHSO3abcpp)
   ATP [cytosol] + ethanesulfonate [periplasm] + Water [cytosol] => ADP [cytosol] + ethanesulfonate [cytosol] + proton [cytosol] + hydrogenphosphate [cytosol]

485. ethanol diffusion extracellular to periplasm (ETOHtex)
   Ethanol [extracellular space] <=> Ethanol [periplasm]

486. ethanol reversible transport via proton symport, periplasmatic (ETOHt2rpp)
   Ethanol [periplasm] + proton [periplasm] <=> Ethanol [cytosol] + proton [cytosol]

487. Ezetimibe Glucuronide diffusion extracellular to periplasm (EZTMB_GLCtex)
   Ezetimibe Glucuronide [extracellular space] <=> Ezetimibe Glucuronide [periplasm]

488. Glucuronate transport in via proton symport Ezetimibe Glucuronide, periplasmatic (EZTMB_GLCt2pp)
   Ezetimibe Glucuronide [periplasm] + proton [periplasm] => Ezetimibe Glucuronide [cytosol] + proton [cytosol]

489. beta-glucuronidase reaction product export Ezetimibe, periplasmatic (EZTMBtepp)
   Ezetimibe [cytosol] => Ezetimibe [periplasm]

490. Ezetimibe diffusion extracellular to periplasm (EZTMBtex)
   Ezetimibe [extracellular space] <=> Ezetimibe [periplasm]

491. formaldehyde diffusion extracellular to periplasm (FALDtex)
   formaldehyde [extracellular space] <=> formaldehyde [periplasm]

492. Free Diffusion, periplasmatic (r1421pp)
   formaldehyde [periplasm] <=> formaldehyde [cytosol]

493. 5-Fluorocytosine diffusion extracellular to periplasm (FCSNtex)
   5-Fluorocytosine [extracellular space] <=> 5-Fluorocytosine [periplasm]

494. 5-fluorocytosine transport via Faciliated Diffusion, periplasmatic (FCSNtpp)
   5-Fluorocytosine [periplasm] <=> 5-Fluorocytosine [cytosol]

495. Fe2+ diffusion extracellular to periplasm (FE2tex)
   Fe2+ [extracellular space] <=> Fe2+ [periplasm]

496. iron (II) transport via ABC system, periplasmatic (FE2abcpp)
   ATP [cytosol] + Fe2+ [periplasm] + Water [cytosol] => ADP [cytosol] + Fe2+ [cytosol] + proton [cytosol] + hydrogenphosphate [cytosol]

497. Fe3+ diffusion extracellular to periplasm (FE3tex)
   Fe3+ [extracellular space] <=> Fe3+ [periplasm]

498. iron (III) transport via ABC system, periplasmatic (FE3abcpp), EC 3.6.3.30
   ATP [cytosol] + Fe3+ [periplasm] + Water [cytosol] => ADP [cytosol] + Fe3+ [cytosol] + proton [cytosol] + hydrogenphosphate [cytosol]

499. iron III transport, periplasmatic (FE3t4pp)
   Fe3+ [periplasm] => Fe3+ [cytosol]

500. Ferrichrome diffusion extracellular to periplasm (FECRMtex)
   Ferrichrome [extracellular space] <=> Ferrichrome [periplasm]

501. Ferrichrome transport via ABC module, periplasmatic (FECRMabcpp), EC 3.6.3.34
   ATP [cytosol] + Ferrichrome [periplasm] + Water [cytosol] => ADP [cytosol] + Ferrichrome [cytosol] + proton [cytosol] + hydrogenphosphate [cytosol]

502. Folate secretion, periplasmatic (FOLtepp)
   Folate [cytosol] => Folate [periplasm]

503. Folate diffusion extracellular to periplasm (FOLtex)
   Folate [extracellular space] <=> Folate [periplasm]

504. Formate diffusion extracellular to periplasm (FORtex)
   Formate [extracellular space] <=> Formate [periplasm]

505. formate transport in via proton symport, periplasmatic (FORt2rpp)
   Formate [periplasm] + proton [periplasm] <=> Formate [cytosol] + proton [cytosol]

506. D-Fructuronate diffusion extracellular to periplasm (FRUURtex)
   D-Fructuronate [extracellular space] <=> D-Fructuronate [periplasm]

507. D-fructuronate transport via proton symport, reversible, periplasmatic (FRUURt2rpp)
   D-Fructuronate [periplasm] + proton [periplasm] <=> D-Fructuronate [cytosol] + proton [cytosol]

508. D-Fructose diffusion extracellular to periplasm (FRUtex)
   D-Fructose [extracellular space] <=> D-Fructose [periplasm]

509. D-fructose transport via PEP:Pyr PTS, periplasmatic (FRUptspp)
   D-Fructose [periplasm] + Phosphoenolpyruvate [cytosol] => D-Fructose 1-phosphate [cytosol] + Pyruvate [cytosol]

510. L-Fucose 1-phosphate diffusion extracellular to periplasm (FUC1P_Ltex)
   L-Fucose 1-phosphate [extracellular space] <=> L-Fucose 1-phosphate [periplasm]

511. Fucose 1-phosphate transport via phosphate antiport, periplasmatic (F1PPtpp)
   L-Fucose 1-phosphate [periplasm] + 2 hydrogenphosphate [cytosol] <=> L-Fucose 1-phosphate [cytosol] + 2 hydrogenphosphate [periplasm]

512. Fumarate diffusion extracellular to periplasm (FUMtex)
   Fumarate [extracellular space] <=> Fumarate [periplasm]

513. Fumarate transport via proton symport (2 H), periplasmatic (FUMt2_2pp)
   Fumarate [periplasm] + 2 proton [periplasm] => Fumarate [cytosol] + 2 proton [cytosol]

514. Fumarate transport via diffusion, periplasmatic (FUMtpp)
   Fumarate [cytosol] <=> Fumarate [periplasm]

515. fumarate irreversible transport via symport, periplasmatic (FUMt2pp)
   Fumarate [periplasm] + proton [periplasm] => Fumarate [cytosol] + proton [cytosol]

516. fluvstatin-glucuronide diffusion extracellular to periplasm (FVSGLUCtex)
   fluvstatin-glucuronide [extracellular space] <=> fluvstatin-glucuronide [periplasm]

517. Glucuronate transport in via proton symport fluvstatin-glucuronide, periplasmatic (FVSGLUCt2pp)
   fluvstatin-glucuronide [periplasm] + proton [periplasm] => fluvstatin-glucuronide [cytosol] + proton [cytosol]

518. des-isopropyl-dihydro-fluvastatin-tetranor-glucuronide diffusion extracellular to periplasm (FVSTETGLUtex)
   des-isopropyl-dihydro-fluvastatin-tetranor-glucuronide [extracellular space] <=> des-isopropyl-dihydro-fluvastatin-tetranor-glucuronide [periplasm]

519. Glucuronate transport in via proton symport des-isopropyl-dihydro-fluvastatin-tetranor-glucuronide, periplasmatic (FVSTETGLUt2pp)
   des-isopropyl-dihydro-fluvastatin-tetranor-glucuronide [periplasm] + proton [periplasm] => des-isopropyl-dihydro-fluvastatin-tetranor-glucuronide [cytosol] + proton [cytosol]

520. beta-glucuronidase reaction product export des-isopropyl-dihydro-fluvastatin-tetranor, periplasmatic (FVSTETtepp)
   des-isopropyl-dihydro-fluvastatin-tetranor [cytosol] => des-isopropyl-dihydro-fluvastatin-tetranor [periplasm]

521. des-isopropyl-dihydro-fluvastatin-tetranor diffusion extracellular to periplasm (FVSTETtex)
   des-isopropyl-dihydro-fluvastatin-tetranor [extracellular space] <=> des-isopropyl-dihydro-fluvastatin-tetranor [periplasm]

522. beta-glucuronidase reaction product export fluvastatin, periplasmatic (FVStepp)
   fluvastatin [cytosol] => fluvastatin [periplasm]

523. fluvastatin diffusion extracellular to periplasm (FVStex)
   fluvastatin [extracellular space] <=> fluvastatin [periplasm]

524. D-Glucose 6-phosphate diffusion extracellular to periplasm (G6Ptex)
   D-Glucose 6-phosphate [extracellular space] <=> D-Glucose 6-phosphate [periplasm]

525. Glucose-6-phosphate transport via phosphate antiport, periplasmatic (G6Pt6_2pp)
   D-Glucose 6-phosphate [periplasm] + 2 hydrogenphosphate [cytosol] => D-Glucose 6-phosphate [cytosol] + 2 hydrogenphosphate [periplasm]

526. D-Galactonate diffusion extracellular to periplasm (GALCTN_Dtex)
   D-Galactonate [extracellular space] <=> D-Galactonate [periplasm]

527. D-galactonate transport via proton symport, reversible, periplasmatic (GALCTNt2rpp)
   D-Galactonate [periplasm] + proton [periplasm] <=> D-Galactonate [cytosol] + proton [cytosol]

528. D-Galactarate diffusion extracellular to periplasm (GALCT_Dtex)
   D-Galactarate [extracellular space] <=> D-Galactarate [periplasm]

529. galactarate transport in via proton symport, periplasmatic (GALACtpp)
   D-Galactarate [periplasm] + proton [periplasm] <=> D-Galactarate [cytosol] + proton [cytosol]

530. galactitol diffusion extracellular to periplasm (GALTtex)
   galactitol [extracellular space] <=> galactitol [periplasm]

531. Galactitol transport via PEP:Pyr PTS, periplasmatic (GALTptspp)
   galactitol [periplasm] + Phosphoenolpyruvate [cytosol] => Galactitol 1-phosphate [cytosol] + Pyruvate [cytosol]

532. galacturonate transport in via proton symport, periplasmatic (GALURt2rpp)
   D-Galacturonate [cytosol] + proton [cytosol] <=> D-Galacturonate [periplasm] + proton [periplasm]

533. D-Galacturonate diffusion extracellular to periplasm (GALURtex)
   D-Galacturonate [extracellular space] <=> D-Galacturonate [periplasm]

534. D-Galactose diffusion extracellular to periplasm (GALtex)
   D-Galactose [extracellular space] <=> D-Galactose [periplasm]

535. D-galactose transport via ABC system, periplasmatic (GALabcpp), EC 3.6.3.17
   ATP [cytosol] + D-Galactose [periplasm] + Water [cytosol] => ADP [cytosol] + D-Galactose [cytosol] + proton [cytosol] + hydrogenphosphate [cytosol]

536. Galactose Transport (Uniport), periplasmatic (GALt1rpp)
   D-Galactose [periplasm] <=> D-Galactose [cytosol]

537. D-Galactose Transport via Proton Symport, periplasmatic (GALt2_2ipp)
   D-Galactose [periplasm] + 2 proton [periplasm] => D-Galactose [cytosol] + 2 proton [cytosol]

538. D-Glucosamine diffusion extracellular to periplasm (GAMtex)
   D-Glucosamine [extracellular space] <=> D-Glucosamine [periplasm]

539. D-glucosamine transport via PEP:Pyr PTS, periplasmatic (GAMptspp)
   D-Glucosamine [periplasm] + Phosphoenolpyruvate [cytosol] => D-Glucosamine 6-phosphate [cytosol] + Pyruvate [cytosol]

540. gamma-butyrobetaine transport, periplasmatic (GBBTNtpp)
   gamma-butyrobetaine [cytosol] => gamma-butyrobetaine [periplasm]

541. Glycocholate diffusion extracellular to periplasm (GCHOLAtex)
   glycocholate [extracellular space] <=> glycocholate [periplasm]

542. glucuronide-conjugate of 3-methoxy-acetaminophen diffusion extracellular to periplasm (GLC3MEACPtex)
   glucuronide-conjugate of 3-methoxy-acetaminophen [extracellular space] <=> glucuronide-conjugate of 3-methoxy-acetaminophen [periplasm]

543. Glucuronate transport in via proton symport glucuronide-conjugate of 3-methoxy-acetaminophen, periplasmatic (GLC3MEACPt2pp)
   glucuronide-conjugate of 3-methoxy-acetaminophen [periplasm] + proton [periplasm] => glucuronide-conjugate of 3-methoxy-acetaminophen [cytosol] + proton [cytosol]

544. D-gluconate diffusion extracellular to periplasm (GLCNtex)
   D-gluconate [extracellular space] <=> D-gluconate [periplasm]

545. D-gluconate transport via proton symport, reversible, periplasmatic (GLCNt2rpp)
   D-gluconate [periplasm] + proton [periplasm] <=> D-gluconate [cytosol] + proton [cytosol]

546. D-glucarate(2-) diffusion extracellular to periplasm (GLCRtex)
   D-glucarate(2-) [extracellular space] <=> D-glucarate(2-) [periplasm]

547. glucarate transport in via proton symport, periplasmatic (GLCRt2pp)
   D-glucarate(2-) [periplasm] + proton [periplasm] <=> D-glucarate(2-) [cytosol] + proton [cytosol]

548. D-glucuronate diffusion extracellular to periplasm (GLCURtex)
   D-glucuronate [extracellular space] <=> D-glucuronate [periplasm]

549. glucuronate transport in via proton symport, periplasmatic (GLCURt2rpp)
   D-glucuronate [periplasm] + proton [periplasm] <=> D-glucuronate [cytosol] + proton [cytosol]

550. D-glucose diffusion extracellular to periplasm (GLC_Dtex)
   D-glucose [extracellular space] <=> D-glucose [periplasm]

551. D-glucose transport via ABC system, periplasmatic (GLCabcpp), EC 3.6.3.17
   ATP [cytosol] + D-glucose [periplasm] + Water [cytosol] => ADP [cytosol] + D-glucose [cytosol] + proton [cytosol] + hydrogenphosphate [cytosol]

552. D-glucose transport via PEP:Pyr PTS, periplasmatic (GLCptspp)
   D-glucose [periplasm] + Phosphoenolpyruvate [cytosol] => D-Glucose 6-phosphate [cytosol] + Pyruvate [cytosol]

553. L-glutamine diffusion extracellular to periplasm (GLN_Ltex)
   L-glutamine [extracellular space] <=> L-glutamine [periplasm]

554. L-glutamine transport via ABC system, periplasmatic (GLNabcpp), EC 3.6.3.21
   ATP [cytosol] + L-glutamine [periplasm] + Water [cytosol] => ADP [cytosol] + L-glutamine [cytosol] + proton [cytosol] + hydrogenphosphate [cytosol]

555. L-glutamine reversible transport via proton symport, periplasmatic (GLNt2rpp)
   L-glutamine [periplasm] + proton [periplasm] <=> L-glutamine [cytosol] + proton [cytosol]

556. Galantamine Glucuronide diffusion extracellular to periplasm (GLTMN_GLCtex)
   Galantamine Glucuronide [extracellular space] <=> Galantamine Glucuronide [periplasm]

557. Glucuronate transport in via proton symport Galantamine Glucuronide, periplasmatic (GLTMN_GLCt2pp)
   Galantamine Glucuronide [periplasm] + proton [periplasm] => Galantamine Glucuronide [cytosol] + proton [cytosol]

558. beta-glucuronidase reaction product export Galantamine, periplasmatic (GLTMNtepp)
   Galantamine [cytosol] => Galantamine [periplasm]

559. Galantamine diffusion extracellular to periplasm (GLTMNtex)
   Galantamine [extracellular space] <=> Galantamine [periplasm]

560. L-glutamate diffusion extracellular to periplasm (GLU_Ltex)
   L-glutamate [extracellular space] <=> L-glutamate [periplasm]

561. L-glutamate transport via ABC system, periplasmatic (GLUabcpp), EC 3.6.3.21
   ATP [cytosol] + L-glutamate [periplasm] + Water [cytosol] => ADP [cytosol] + L-glutamate [cytosol] + proton [cytosol] + hydrogenphosphate [cytosol]

562. L-glutamate transport in via proton symport, periplasmatic (GLUt2pp)
   L-glutamate [periplasm] + proton [periplasm] => L-glutamate [cytosol] + proton [cytosol]

563. Major Facilitator (Mfs) Tcdb:2.A.18.6.3, periplasmatic (r1144pp)
   L-glutamate [periplasm] + Sodium [periplasm] => L-glutamate [cytosol] + Sodium [cytosol]

564. Glycyl-L-asparagine diffusion extracellular to periplasm (GLYASNtex)
   Glycyl-L-asparagine [extracellular space] <=> Glycyl-L-asparagine [periplasm]

565. Glycyl-L-asparagine transport via ABC system, periplasmatic (GLYASNabcpp)
   ATP [cytosol] + Glycyl-L-asparagine [periplasm] + Water [cytosol] => ADP [cytosol] + Glycyl-L-asparagine [cytosol] + proton [cytosol] + hydrogenphosphate [cytosol]

566. Glycyl-L-aspartate diffusion extracellular to periplasm (GLYASPtex)
   Glycyl-L-aspartate [extracellular space] <=> Glycyl-L-aspartate [periplasm]

567. Glycyl-L-aspartate transport via ABC system, periplasmatic (GLYASPabcpp)
   ATP [cytosol] + Glycyl-L-aspartate [periplasm] + Water [cytosol] => ADP [cytosol] + Glycyl-L-aspartate [cytosol] + proton [cytosol] + hydrogenphosphate [cytosol]

568. glycine betaine diffusion extracellular to periplasm (GLYBtex)
   glycine betaine [extracellular space] <=> glycine betaine [periplasm]

569. Glycine betaine transport via ABC system, periplasmatic (GLYBabcpp)
   ATP [cytosol] + glycine betaine [periplasm] + Water [cytosol] => ADP [cytosol] + glycine betaine [cytosol] + proton [cytosol] + hydrogenphosphate [cytosol]